Cardiolipin Biosynthesis CL(16:0/18:1(11Z)/18:1(9Z)/22:6(4Z,7Z,10Z,13Z,16Z,19Z)) (SMP0068631, PW069644)

Organism: Mus musculus
Category: Metabolic

Description:
Cardiolipin (CL) is an important component of the inner mitochondrial membrane where it constitutes about 20% of the total lipid composition. It is essential for the optimal function of numerous enzymes that are involved in mitochondrial energy metabolism (Wikipedia). Cardiolipin biosynthesis occurs mainly in the mitochondria, but there also exists an alternative synthesis route for CDP-diacylglycerol that takes place in the endoplasmic reticulum. This second route may supplement this pathway. All membrane-localized enzymes are coloured dark green in the image. First, dihydroxyacetone phosphate (or glycerone phosphate) from glycolysis is used by the cytosolic enzyme glycerol-3-phosphate dehydrogenase [NAD(+)] to synthesize sn-glycerol 3-phosphate. Second, the mitochondrial outer membrane enzyme glycerol-3-phosphate acyltransferase esterifies an acyl-group to the sn-1 position of sn-glycerol 3-phosphate to form 1-acyl-sn-glycerol 3-phosphate (lysophosphatidic acid or LPA). Third, the enzyme 1-acyl-sn-glycerol-3-phosphate acyltransferase converts LPA into phosphatidic acid (PA or 1,2-diacyl-sn-glycerol 3-phosphate) by esterifying an acyl-group to the sn-2 position of the glycerol backbone. PA is then transferred to the inner mitochondrial membrane to continue cardiolipin synthesis. Fourth, magnesium-dependent phosphatidate cytidylyltransferase catalyzes the conversion of PA into CDP-diacylglycerol. Fifth, CDP-diacylglycerol--glycerol-3-phosphate 3-phosphatidyltransferase synthesizes phosphatidylglycerophosphate (PGP). Sixth, phosphatidylglycerophosphatase and protein-tyrosine phosphatase dephosphorylates PGP to form phosphatidylglycerol (PG). Last, cardiolipin synthase catalyzes the synthesis of cardiolipin by transferring a phosphatidyl group from a second CDP-diacylglycerol to PG. It requires a divalent metal cation cofactor.

Reactions:
1. NADH + Dihydroxyacetone phosphate + Hydrogen Ion => NAD + Glycerol 3-phosphate; catalysed by Glycerol-3-phosphate dehydrogenase [NAD(+)], cytoplasmic (Gpd1)
2. Palmityl-CoA + Glycerol 3-phosphate => Coenzyme A + LPA(16:0/0:0); catalysed by Glycerol-3-phosphate acyltransferase 1, mitochondrial (Gpam)
3. LPA(16:0/0:0) + cis-Vaccenoyl-CoA => Coenzyme A + PA(16:0/18:1(11Z)); catalysed by 1-acyl-sn-glycerol-3-phosphate acyltransferase epsilon (Agpat5)
4. Transport: PA(16:0/18:1(11Z)) [Mitochondrial Outer Membrane] => PA(16:0/18:1(11Z)) [Mitochondrial Inner Membrane]
5. Cytidine triphosphate + PA(16:0/18:1(11Z)) => CDP-DG(16:0/18:1(11Z)) + Pyrophosphate; catalysed by Phosphatidate cytidylyltransferase 2 (Cds2); EC 2.7.7.41
6. CDP-DG(16:0/18:1(11Z)) + Glycerol 3-phosphate => Cytidine monophosphate + PGP(16:0/18:1(11Z)); catalysed by CDP-diacylglycerol--glycerol-3-phosphate 3-phosphatidyltransferase, mitochondrial (Pgs1); EC 2.7.8.5
7. Water + PGP(16:0/18:1(11Z)) => PG(16:0/18:1(11Z)) + Phosphate; catalysed by Phosphatidylglycerophosphatase and protein-tyrosine phosphatase 1 (Ptpmt1)
8. CDP-DG(18:1(9Z)/22:6(4Z,7Z,10Z,13Z,16Z,19Z)) + PG(16:0/18:1(11Z)) => Cytidine monophosphate + CL(16:0/18:1(11Z)/18:1(9Z)/22:6(4Z,7Z,10Z,13Z,16Z,19Z)); catalysed by Cardiolipin synthase (CMP-forming) (Crls1)

Linked pathways:
Glycolysis via Dihydroxyacetone phosphate

Proteins:
Glycerol-3-phosphate acyltransferase 1, mitochondrial (Gpam, Q61586); Phosphatidylglycerophosphatase and protein-tyrosine phosphatase 1 (Ptpmt1, Q66GT5); CDP-diacylglycerol--glycerol-3-phosphate 3-phosphatidyltransferase, mitochondrial (Pgs1, Q8BHF7); Phosphatidate cytidylyltransferase 2 (Cds2, Q99L43); 1-acyl-sn-glycerol-3-phosphate acyltransferase epsilon (Agpat5, Q9D1E8); Cardiolipin synthase (CMP-forming) (Crls1, Q80ZM8); Glycerol-3-phosphate dehydrogenase [NAD(+)], cytoplasmic (Gpd1, P13707)

Metabolites:
CDP-DG(16:0/18:1(11Z)); CDP-DG(18:1(9Z)/22:6(4Z,7Z,10Z,13Z,16Z,19Z)); CL(16:0/18:1(11Z)/18:1(9Z)/22:6(4Z,7Z,10Z,13Z,16Z,19Z)); Coenzyme A; Cytidine monophosphate; Cytidine triphosphate; Dihydroxyacetone phosphate; Glycerol 3-phosphate; Hydrogen Ion; LPA(16:0/0:0); NAD; NADH; PA(16:0/18:1(11Z)); PG(16:0/18:1(11Z)); PGP(16:0/18:1(11Z)); Palmityl-CoA; Phosphate; Pyrophosphate; Water; cis-Vaccenoyl-CoA